Reactions with no subsystem in Saccharomyces cerevisiae S288C (part 46 of 84)
Subsystem of RBA model of The Consensus Genome-Scale Metabolic Model of Yeast (SchubertP/DeleteriousGenes), a genome-scale metabolic model of Saccharomyces cerevisiae S288C. It holds 5178 reactions and 1384 genes.

reaction | equation | compartment | EC | gene rule | PMID
PROD_YKL087C: production reaction for YKL087C (µmol) | 0.009 Ala-tRNA(Ala) [cytoplasm] + 0.448 GTP [cytoplasm] + 0.896 H2O [cytoplasm] + 0.004 Cys-tRNA(Cys) [cytoplasm] + 0.019 Asp-tRNA(Asp) [cytoplasm] + 0.013 Glu-tRNA(Glu) [cytoplasm] + 0.009 Phe-tRNA(Phe) [cytoplasm] + 0.012 Gly-tRNA(Gly) [cytoplasm] + 0.006 His-tRNA(His) [cytoplasm] + 0.009 Ile-tRNA(Ile) [cytoplasm] + 0.018 Lys-tRNA(Lys) [cytoplasm] + 0.015 Leu-tRNA(Leu) [cytoplasm] + 0.005 Met-tRNA(Met) [cytoplasm] + 0.015 Asn-tRNA(Asn) [cytoplasm] + 0.013 Pro-tRNA(Pro) [cytoplasm] + 0.011 Gln-tRNA(Gln) [cytoplasm] + 0.013 Arg-tRNA(Arg) [cytoplasm] + 0.017 Ser-tRNA(Ser) [cytoplasm] + 0.011 Thr-tRNA(Thr) [cytoplasm] + 0.01 Val-tRNA(Val) [cytoplasm] + 0.008 Trp-tRNA(Trp) [cytoplasm] + 0.007 Tyr-tRNA(Tyr) [cytoplasm] + 0.448 ATP [cytoplasm] + 0.224 ATP [mitochondrion] + 0.224 H2O [mitochondrion] → 0.009 tRNA(Ala) [cytoplasm] + 0.448 GDP [cytoplasm] + 0.896 phosphate [cytoplasm] + 1.12 H+ [cytoplasm] + 0.004 tRNA(Cys) [cytoplasm] + 0.019 tRNA(Asp) [cytoplasm] + 0.013 tRNA(Glu) [cytoplasm] + 0.009 tRNA(Phe) [cytoplasm] + 0.012 tRNA(Gly) [cytoplasm] + 0.006 tRNA(His) [cytoplasm] + 0.009 tRNA(Ile) [cytoplasm] + 0.018 tRNA(Lys) [cytoplasm] + 0.015 tRNA(Leu) [cytoplasm] + 0.005 tRNA(Met) [cytoplasm] + 0.015 tRNA(Asn) [cytoplasm] + 0.013 tRNA(Pro) [cytoplasm] + 0.011 tRNA(Gln) [cytoplasm] + 0.013 tRNA(Arg) [cytoplasm] + 0.017 tRNA(Ser) [cytoplasm] + 0.011 tRNA(Thr) [cytoplasm] + 0.01 tRNA(Val) [cytoplasm] + 0.008 tRNA(Trp) [cytoplasm] + 0.007 tRNA(Tyr) [cytoplasm] + 0.224 capacity pm_translation [cytoplasm] + 0.448 ADP [cytoplasm] + 0.0112 capacity pm_folding [cytoplasm] + 0.0112 capacity pm_tom_translocation [cytoplasm] + 0.224 ADP [mitochondrion] + 0.224 phosphate [mitochondrion] + 0.224 H+ [mitochondrion] + 0.0112 capacity pm_tim23_translocation [cytoplasm] + macromolecule YKL087C (Q00873) [mitochondrion] | several | - | - | -
V_EC_HEMELm_iso2: HEMELm_iso2_enzyme concentration (µmol) | macromolecule YKL087C (Q00873) [mitochondrion] + 21.87 fwd efficiency HEMELm_iso2_enzyme [cytoplasm] + 21.87 rev efficiency HEMELm_iso2_enzyme [cytoplasm] → 0.224 compartment density for m [mitochondrion] + 0.224 compartment density for cell [cell] | several | - | CYT2 | -
PROD_YKL088W: production reaction for YKL088W (µmol) | 0.029 Ala-tRNA(Ala) + 1.142 GTP + 1.713 H2O + 0.002 Cys-tRNA(Cys) + 0.041 Asp-tRNA(Asp) + 0.062 Glu-tRNA(Glu) + 0.018 Phe-tRNA(Phe) + 0.02 Gly-tRNA(Gly) + 0.013 His-tRNA(His) + 0.039 Ile-tRNA(Ile) + 0.046 Lys-tRNA(Lys) + 0.035 Leu-tRNA(Leu) + 0.012 Met-tRNA(Met) + 0.043 Asn-tRNA(Asn) + 0.026 Pro-tRNA(Pro) + 0.041 Gln-tRNA(Gln) + 0.024 Arg-tRNA(Arg) + 0.044 Ser-tRNA(Ser) + 0.033 Thr-tRNA(Thr) + 0.03 Val-tRNA(Val) + 0.005 Trp-tRNA(Trp) + 0.008 Tyr-tRNA(Tyr) + 0.571 ATP → 0.029 tRNA(Ala) + 1.142 GDP + 1.713 phosphate + 2.284 H+ + 0.002 tRNA(Cys) + 0.041 tRNA(Asp) + 0.062 tRNA(Glu) + 0.018 tRNA(Phe) + 0.02 tRNA(Gly) + 0.013 tRNA(His) + 0.039 tRNA(Ile) + 0.046 tRNA(Lys) + 0.035 tRNA(Leu) + 0.012 tRNA(Met) + 0.043 tRNA(Asn) + 0.026 tRNA(Pro) + 0.041 tRNA(Gln) + 0.024 tRNA(Arg) + 0.044 tRNA(Ser) + 0.033 tRNA(Thr) + 0.03 tRNA(Val) + 0.005 tRNA(Trp) + 0.008 tRNA(Tyr) + 0.571 capacity pm_translation + 0.571 ADP + 0.02855 capacity pm_folding + macromolecule YKL088W (P36076) | cytoplasm | - | - | -
V_EC_PPCDC_iso2: PPCDC_iso2_enzyme concentration (µmol) | macromolecule YKL088W (P36076) [cytoplasm] + macromolecule YKR072C (P36024) [cytoplasm] + macromolecule YOR054C (Q08438) [cytoplasm] + 8.586 fwd efficiency PPCDC_iso2_enzyme [cytoplasm] → 1.807 compartment density for c [cytoplasm] + 1.807 compartment density for cell [cell] | several | - | CAB3 and SIS2 and VHS3 | -
V_EC_PPCDC_iso3: PPCDC_iso3_enzyme concentration (µmol) | macromolecule YKL088W (P36076) [cytoplasm] + 2 macromolecule YOR054C (Q08438) [cytoplasm] + 16.974 fwd efficiency PPCDC_iso3_enzyme [cytoplasm] → 1.919 compartment density for c [cytoplasm] + 1.919 compartment density for cell [cell] | several | - | CAB3 and VHS3 | -
V_EC_PPCDC_iso1: PPCDC_iso1_enzyme concentration (µmol) | macromolecule YKL088W (P36076) [cytoplasm] + 2 macromolecule YKR072C (P36024) [cytoplasm] + 8.586 fwd efficiency PPCDC_iso1_enzyme [cytoplasm] → 1.695 compartment density for c [cytoplasm] + 1.695 compartment density for cell [cell] | several | - | CAB3 and SIS2 | -
PROD_YKL094W: production reaction for YKL094W (µmol) | 0.014 Ala-tRNA(Ala) [cytoplasm] + 0.626 GTP [cytoplasm] + 0.939 H2O [cytoplasm] + 0.004 Cys-tRNA(Cys) [cytoplasm] + 0.019 Asp-tRNA(Asp) [cytoplasm] + 0.015 Glu-tRNA(Glu) [cytoplasm] + 0.019 Phe-tRNA(Phe) [cytoplasm] + 0.028 Gly-tRNA(Gly) [cytoplasm] + 0.012 His-tRNA(His) [cytoplasm] + 0.019 Ile-tRNA(Ile) [cytoplasm] + 0.026 Lys-tRNA(Lys) [cytoplasm] + 0.024 Leu-tRNA(Leu) [cytoplasm] + 0.01 Met-tRNA(Met) [cytoplasm] + 0.016 Asn-tRNA(Asn) [cytoplasm] + 0.018 Pro-tRNA(Pro) [cytoplasm] + 0.013 Gln-tRNA(Gln) [cytoplasm] + 0.011 Arg-tRNA(Arg) [cytoplasm] + 0.016 Ser-tRNA(Ser) [cytoplasm] + 0.017 Thr-tRNA(Thr) [cytoplasm] + 0.014 Val-tRNA(Val) [cytoplasm] + 0.003 Trp-tRNA(Trp) [cytoplasm] + 0.015 Tyr-tRNA(Tyr) [cytoplasm] + 0.313 ATP [cytoplasm] → 0.014 tRNA(Ala) [cytoplasm] + 0.626 GDP [cytoplasm] + 0.939 phosphate [cytoplasm] + 1.252 H+ [cytoplasm] + 0.004 tRNA(Cys) [cytoplasm] + 0.019 tRNA(Asp) [cytoplasm] + 0.015 tRNA(Glu) [cytoplasm] + 0.019 tRNA(Phe) [cytoplasm] + 0.028 tRNA(Gly) [cytoplasm] + 0.012 tRNA(His) [cytoplasm] + 0.019 tRNA(Ile) [cytoplasm] + 0.026 tRNA(Lys) [cytoplasm] + 0.024 tRNA(Leu) [cytoplasm] + 0.01 tRNA(Met) [cytoplasm] + 0.016 tRNA(Asn) [cytoplasm] + 0.018 tRNA(Pro) [cytoplasm] + 0.013 tRNA(Gln) [cytoplasm] + 0.011 tRNA(Arg) [cytoplasm] + 0.016 tRNA(Ser) [cytoplasm] + 0.017 tRNA(Thr) [cytoplasm] + 0.014 tRNA(Val) [cytoplasm] + 0.003 tRNA(Trp) [cytoplasm] + 0.015 tRNA(Tyr) [cytoplasm] + 0.313 capacity pm_translation [cytoplasm] + 0.313 ADP [cytoplasm] + 0.01565 capacity pm_folding [cytoplasm] + macromolecule YKL094W (P28321) [lipid particle] | several | - | - | -
V_EC_r_3309: r_3309_enzyme concentration (µmol) | macromolecule YKL094W (P28321) [lipid particle] + 152.55 fwd efficiency r_3309_enzyme [cytoplasm] → 0.313 compartment density for lp [lipid particle] + 0.313 compartment density for cell [cell] | several | - | YJU3 | -
V_EC_r_3308: r_3308_enzyme concentration (µmol) | macromolecule YKL094W (P28321) [lipid particle] + 152.55 fwd efficiency r_3308_enzyme [cytoplasm] → 0.313 compartment density for lp [lipid particle] + 0.313 compartment density for cell [cell] | several | - | YJU3 | -
V_EC_r_3311: r_3311_enzyme concentration (µmol) | macromolecule YKL094W (P28321) [lipid particle] + 152.55 fwd efficiency r_3311_enzyme [cytoplasm] → 0.313 compartment density for lp [lipid particle] + 0.313 compartment density for cell [cell] | several | - | YJU3 | -
V_EC_r_3310: r_3310_enzyme concentration (µmol) | macromolecule YKL094W (P28321) [lipid particle] + 152.55 fwd efficiency r_3310_enzyme [cytoplasm] → 0.313 compartment density for lp [lipid particle] + 0.313 compartment density for cell [cell] | several | - | YJU3 | -
PROD_YKL103C: production reaction for YKL103C (µmol) | 0.031 Ala-tRNA(Ala) [cytoplasm] + 1.028 GTP [cytoplasm] + 1.542 H2O [cytoplasm] + 0.005 Cys-tRNA(Cys) [cytoplasm] + 0.031 Asp-tRNA(Asp) [cytoplasm] + 0.039 Glu-tRNA(Glu) [cytoplasm] + 0.026 Phe-tRNA(Phe) [cytoplasm] + 0.044 Gly-tRNA(Gly) [cytoplasm] + 0.014 His-tRNA(His) [cytoplasm] + 0.031 Ile-tRNA(Ile) [cytoplasm] + 0.038 Lys-tRNA(Lys) [cytoplasm] + 0.05 Leu-tRNA(Leu) [cytoplasm] + 0.006 Met-tRNA(Met) [cytoplasm] + 0.028 Asn-tRNA(Asn) [cytoplasm] + 0.024 Pro-tRNA(Pro) [cytoplasm] + 0.014 Gln-tRNA(Gln) [cytoplasm] + 0.018 Arg-tRNA(Arg) [cytoplasm] + 0.033 Ser-tRNA(Ser) [cytoplasm] + 0.028 Thr-tRNA(Thr) [cytoplasm] + 0.033 Val-tRNA(Val) [cytoplasm] + 0.006 Trp-tRNA(Trp) [cytoplasm] + 0.015 Tyr-tRNA(Tyr) [cytoplasm] + 0.002 Zn(2+) [cytoplasm] + 0.514 ATP [cytoplasm] → 0.031 tRNA(Ala) [cytoplasm] + 1.028 GDP [cytoplasm] + 1.542 phosphate [cytoplasm] + 2.056 H+ [cytoplasm] + 0.005 tRNA(Cys) [cytoplasm] + 0.031 tRNA(Asp) [cytoplasm] + 0.039 tRNA(Glu) [cytoplasm] + 0.026 tRNA(Phe) [cytoplasm] + 0.044 tRNA(Gly) [cytoplasm] + 0.014 tRNA(His) [cytoplasm] + 0.031 tRNA(Ile) [cytoplasm] + 0.038 tRNA(Lys) [cytoplasm] + 0.05 tRNA(Leu) [cytoplasm] + 0.006 tRNA(Met) [cytoplasm] + 0.028 tRNA(Asn) [cytoplasm] + 0.024 tRNA(Pro) [cytoplasm] + 0.014 tRNA(Gln) [cytoplasm] + 0.018 tRNA(Arg) [cytoplasm] + 0.033 tRNA(Ser) [cytoplasm] + 0.028 tRNA(Thr) [cytoplasm] + 0.033 tRNA(Val) [cytoplasm] + 0.006 tRNA(Trp) [cytoplasm] + 0.015 tRNA(Tyr) [cytoplasm] + 0.514 capacity pm_translation [cytoplasm] + 0.514 ADP [cytoplasm] + 0.0257 capacity pm_folding [cytoplasm] + macromolecule YKL103C (P14904) [vacuole] | several | - | - | -
V_EC_r_4203: r_4203_enzyme concentration (µmol) | macromolecule YKL103C (P14904) [vacuole] + 37.368 fwd efficiency r_4203_enzyme [cytoplasm] + 0.18684 rev efficiency r_4203_enzyme [cytoplasm] → 0.514 compartment density for v [vacuole] + 0.514 compartment density for cell [cell] | several | - | APE1 | -
V_EC_r_4204: r_4204_enzyme concentration (µmol) | macromolecule YKL103C (P14904) [vacuole] + 37.368 fwd efficiency r_4204_enzyme [cytoplasm] + 37.368 rev efficiency r_4204_enzyme [cytoplasm] → 0.514 compartment density for v [vacuole] + 0.514 compartment density for cell [cell] | several | - | APE1 | -
PROD_YKL104C: production reaction for YKL104C (µmol) | 0.045 Ala-tRNA(Ala) + 1.434 GTP + 2.151 H2O + 0.016 Cys-tRNA(Cys) + 0.04 Asp-tRNA(Asp) + 0.053 Glu-tRNA(Glu) + 0.027 Phe-tRNA(Phe) + 0.048 Gly-tRNA(Gly) + 0.021 His-tRNA(His) + 0.053 Ile-tRNA(Ile) + 0.045 Lys-tRNA(Lys) + 0.076 Leu-tRNA(Leu) + 0.011 Met-tRNA(Met) + 0.03 Asn-tRNA(Asn) + 0.027 Pro-tRNA(Pro) + 0.027 Gln-tRNA(Gln) + 0.036 Arg-tRNA(Arg) + 0.051 Ser-tRNA(Ser) + 0.034 Thr-tRNA(Thr) + 0.052 Val-tRNA(Val) + 0.004 Trp-tRNA(Trp) + 0.021 Tyr-tRNA(Tyr) + 0.717 ATP → 0.045 tRNA(Ala) + 1.434 GDP + 2.151 phosphate + 2.868 H+ + 0.016 tRNA(Cys) + 0.04 tRNA(Asp) + 0.053 tRNA(Glu) + 0.027 tRNA(Phe) + 0.048 tRNA(Gly) + 0.021 tRNA(His) + 0.053 tRNA(Ile) + 0.045 tRNA(Lys) + 0.076 tRNA(Leu) + 0.011 tRNA(Met) + 0.03 tRNA(Asn) + 0.027 tRNA(Pro) + 0.027 tRNA(Gln) + 0.036 tRNA(Arg) + 0.051 tRNA(Ser) + 0.034 tRNA(Thr) + 0.052 tRNA(Val) + 0.004 tRNA(Trp) + 0.021 tRNA(Tyr) + 0.717 capacity pm_translation + 0.717 ADP + 0.03585 capacity pm_folding + macromolecule YKL104C (P14742) | cytoplasm | - | - | -
V_EC_GF6PTA: GF6PTA_enzyme concentration (µmol) | macromolecule YKL104C (P14742) [cytoplasm] + 7.6174 fwd efficiency GF6PTA_enzyme [cytoplasm] → 0.717 compartment density for c [cytoplasm] + 0.717 compartment density for cell [cell] | several | - | GFA1 | -
PROD_YKL106W: production reaction for YKL106W (µmol) | 0.02 Ala-tRNA(Ala) [cytoplasm] + 0.902 GTP [cytoplasm] + 1.804 H2O [cytoplasm] + 0.008 Cys-tRNA(Cys) [cytoplasm] + 0.023 Asp-tRNA(Asp) [cytoplasm] + 0.018 Glu-tRNA(Glu) [cytoplasm] + 0.024 Phe-tRNA(Phe) [cytoplasm] + 0.027 Gly-tRNA(Gly) [cytoplasm] + 0.009 His-tRNA(His) [cytoplasm] + 0.024 Ile-tRNA(Ile) [cytoplasm] + 0.034 Lys-tRNA(Lys) [cytoplasm] + 0.047 Leu-tRNA(Leu) [cytoplasm] + 0.01 Met-tRNA(Met) [cytoplasm] + 0.034 Asn-tRNA(Asn) [cytoplasm] + 0.022 Pro-tRNA(Pro) [cytoplasm] + 0.024 Gln-tRNA(Gln) [cytoplasm] + 0.018 Arg-tRNA(Arg) [cytoplasm] + 0.032 Ser-tRNA(Ser) [cytoplasm] + 0.017 Thr-tRNA(Thr) [cytoplasm] + 0.029 Val-tRNA(Val) [cytoplasm] + 0.009 Trp-tRNA(Trp) [cytoplasm] + 0.022 Tyr-tRNA(Tyr) [cytoplasm] + 0.001 pyridoxal 5'-phosphate [cytoplasm] + 0.902 ATP [cytoplasm] + 0.451 ATP [mitochondrion] + 0.451 H2O [mitochondrion] → 0.02 tRNA(Ala) [cytoplasm] + 0.902 GDP [cytoplasm] + 1.804 phosphate [cytoplasm] + 2.255 H+ [cytoplasm] + 0.008 tRNA(Cys) [cytoplasm] + 0.023 tRNA(Asp) [cytoplasm] + 0.018 tRNA(Glu) [cytoplasm] + 0.024 tRNA(Phe) [cytoplasm] + 0.027 tRNA(Gly) [cytoplasm] + 0.009 tRNA(His) [cytoplasm] + 0.024 tRNA(Ile) [cytoplasm] + 0.034 tRNA(Lys) [cytoplasm] + 0.047 tRNA(Leu) [cytoplasm] + 0.01 tRNA(Met) [cytoplasm] + 0.034 tRNA(Asn) [cytoplasm] + 0.022 tRNA(Pro) [cytoplasm] + 0.024 tRNA(Gln) [cytoplasm] + 0.018 tRNA(Arg) [cytoplasm] + 0.032 tRNA(Ser) [cytoplasm] + 0.017 tRNA(Thr) [cytoplasm] + 0.029 tRNA(Val) [cytoplasm] + 0.009 tRNA(Trp) [cytoplasm] + 0.022 tRNA(Tyr) [cytoplasm] + 0.451 capacity pm_translation [cytoplasm] + 0.902 ADP [cytoplasm] + 0.02255 capacity pm_folding [cytoplasm] + 0.02255 capacity pm_tom_translocation [cytoplasm] + 0.451 ADP [mitochondrion] + 0.451 phosphate [mitochondrion] + 0.451 H+ [mitochondrion] + 0.02255 capacity pm_tim23_translocation [cytoplasm] + macromolecule YKL106W (Q01802) [mitochondrion] | several | - | - | -
V_EC_EHGLATm: EHGLATm_enzyme concentration (µmol) | 2 macromolecule YKL106W (Q01802) [mitochondrion] + 188.568 fwd efficiency EHGLATm_enzyme [cytoplasm] → 0.902 compartment density for m [mitochondrion] + 0.902 compartment density for cell [cell] | several | - | AAT1 | -
V_EC_ASPTAm: ASPTAm_enzyme concentration (µmol) | 2 macromolecule YKL106W (Q01802) [mitochondrion] + 327.816 fwd efficiency ASPTAm_enzyme [cytoplasm] → 0.902 compartment density for m [mitochondrion] + 0.902 compartment density for cell [cell] | several | - | AAT1 | -
PROD_YKL120W: production reaction for YKL120W (µmol) | 0.026 Ala-tRNA(Ala) [cytoplasm] + 0.648 GTP [cytoplasm] + 1.296 H2O [cytoplasm] + 0.003 Cys-tRNA(Cys) [cytoplasm] + 0.009 Asp-tRNA(Asp) [cytoplasm] + 0.012 Glu-tRNA(Glu) [cytoplasm] + 0.014 Phe-tRNA(Phe) [cytoplasm] + 0.032 Gly-tRNA(Gly) [cytoplasm] + 0.005 His-tRNA(His) [cytoplasm] + 0.03 Ile-tRNA(Ile) [cytoplasm] + 0.024 Lys-tRNA(Lys) [cytoplasm] + 0.028 Leu-tRNA(Leu) [cytoplasm] + 0.009 Met-tRNA(Met) [cytoplasm] + 0.015 Asn-tRNA(Asn) [cytoplasm] + 0.011 Pro-tRNA(Pro) [cytoplasm] + 0.017 Gln-tRNA(Gln) [cytoplasm] + 0.01 Arg-tRNA(Arg) [cytoplasm] + 0.022 Ser-tRNA(Ser) [cytoplasm] + 0.018 Thr-tRNA(Thr) [cytoplasm] + 0.026 Val-tRNA(Val) [cytoplasm] + 0.002 Trp-tRNA(Trp) [cytoplasm] + 0.011 Tyr-tRNA(Tyr) [cytoplasm] + 0.648 ATP [cytoplasm] + 0.324 ATP [mitochondrion] + 0.324 H2O [mitochondrion] → 0.026 tRNA(Ala) [cytoplasm] + 0.648 GDP [cytoplasm] + 1.296 phosphate [cytoplasm] + 1.62 H+ [cytoplasm] + 0.003 tRNA(Cys) [cytoplasm] + 0.009 tRNA(Asp) [cytoplasm] + 0.012 tRNA(Glu) [cytoplasm] + 0.014 tRNA(Phe) [cytoplasm] + 0.032 tRNA(Gly) [cytoplasm] + 0.005 tRNA(His) [cytoplasm] + 0.03 tRNA(Ile) [cytoplasm] + 0.024 tRNA(Lys) [cytoplasm] + 0.028 tRNA(Leu) [cytoplasm] + 0.009 tRNA(Met) [cytoplasm] + 0.015 tRNA(Asn) [cytoplasm] + 0.011 tRNA(Pro) [cytoplasm] + 0.017 tRNA(Gln) [cytoplasm] + 0.01 tRNA(Arg) [cytoplasm] + 0.022 tRNA(Ser) [cytoplasm] + 0.018 tRNA(Thr) [cytoplasm] + 0.026 tRNA(Val) [cytoplasm] + 0.002 tRNA(Trp) [cytoplasm] + 0.011 tRNA(Tyr) [cytoplasm] + 0.324 capacity pm_translation [cytoplasm] + 0.648 ADP [cytoplasm] + 0.0162 capacity pm_folding [cytoplasm] + 0.0162 capacity pm_tom_translocation [cytoplasm] + 0.324 ADP [mitochondrion] + 0.324 phosphate [mitochondrion] + 0.324 H+ [mitochondrion] + 0.0162 capacity pm_tim22_translocation [cytoplasm] + macromolecule YKL120W (P32332) [mitochondrial membrane] | several | - | - | -
V_EC_MALSO4tm: MALSO4tm_enzyme concentration (µmol) | macromolecule YKL120W (P32332) [mitochondrial membrane] + 115.061 fwd efficiency MALSO4tm_enzyme [cytoplasm] + 127.845 rev efficiency MALSO4tm_enzyme [cytoplasm] → 0.324 compartment density for mm [mitochondrial membrane] + 0.324 compartment density for cell [cell] | several | - | OAC1 | -
V_EC_OAASO4tm: OAASO4tm_enzyme concentration (µmol) | macromolecule YKL120W (P32332) [mitochondrial membrane] + 127.845 fwd efficiency OAASO4tm_enzyme [cytoplasm] + 115.061 rev efficiency OAASO4tm_enzyme [cytoplasm] → 0.324 compartment density for mm [mitochondrial membrane] + 0.324 compartment density for cell [cell] | several | - | OAC1 | -
V_EC_OAAt2m: OAAt2m_enzyme concentration (µmol) | macromolecule YKL120W (P32332) [mitochondrial membrane] + 127.845 fwd efficiency OAAt2m_enzyme [cytoplasm] → 0.324 compartment density for mm [mitochondrial membrane] + 0.324 compartment density for cell [cell] | several | - | OAC1 | -
V_EC_3C3HMPtm: 3C3HMPtm_enzyme concentration (µmol) | macromolecule YKL120W (P32332) [mitochondrial membrane] + 115.061 fwd efficiency 3C3HMPtm_enzyme [cytoplasm] + 127.845 rev efficiency 3C3HMPtm_enzyme [cytoplasm] → 0.324 compartment density for mm [mitochondrial membrane] + 0.324 compartment density for cell [cell] | several | - | OAC1 | -
PROD_YKL127W: production reaction for YKL127W (µmol) | 0.041 Ala-tRNA(Ala) + 1.14 GTP + 1.71 H2O + 0.007 Cys-tRNA(Cys) + 0.034 Asp-tRNA(Asp) + 0.034 Glu-tRNA(Glu) + 0.032 Phe-tRNA(Phe) + 0.054 Gly-tRNA(Gly) + 0.01 His-tRNA(His) + 0.042 Ile-tRNA(Ile) + 0.044 Lys-tRNA(Lys) + 0.046 Leu-tRNA(Leu) + 0.005 Met-tRNA(Met) + 0.027 Asn-tRNA(Asn) + 0.03 Pro-tRNA(Pro) + 0.013 Gln-tRNA(Gln) + 0.023 Arg-tRNA(Arg) + 0.034 Ser-tRNA(Ser) + 0.031 Thr-tRNA(Thr) + 0.032 Val-tRNA(Val) + 0.007 Trp-tRNA(Trp) + 0.024 Tyr-tRNA(Tyr) + 0.001 Mg(2+) + 0.57 ATP → 0.041 tRNA(Ala) + 1.14 GDP + 1.71 phosphate + 2.28 H+ + 0.007 tRNA(Cys) + 0.034 tRNA(Asp) + 0.034 tRNA(Glu) + 0.032 tRNA(Phe) + 0.054 tRNA(Gly) + 0.01 tRNA(His) + 0.042 tRNA(Ile) + 0.044 tRNA(Lys) + 0.046 tRNA(Leu) + 0.005 tRNA(Met) + 0.027 tRNA(Asn) + 0.03 tRNA(Pro) + 0.013 tRNA(Gln) + 0.023 tRNA(Arg) + 0.034 tRNA(Ser) + 0.031 tRNA(Thr) + 0.032 tRNA(Val) + 0.007 tRNA(Trp) + 0.024 tRNA(Tyr) + 0.57 capacity pm_translation + 0.57 ADP + 0.0285 capacity pm_folding + macromolecule YKL127W (P33401) | cytoplasm | - | - | -
V_EC_PPM_iso1: PPM_iso1_enzyme concentration (µmol) | macromolecule YKL127W (P33401) [cytoplasm] + 4.29872 fwd efficiency PPM_iso1_enzyme [cytoplasm] + 4.29872 rev efficiency PPM_iso1_enzyme [cytoplasm] → 0.57 compartment density for c [cytoplasm] + 0.57 compartment density for cell [cell] | several | - | PGM1 | -
V_EC_PGMT_iso1: PGMT_iso1_enzyme concentration (µmol) | macromolecule YKL127W (P33401) [cytoplasm] + 1270.34 fwd efficiency PGMT_iso1_enzyme [cytoplasm] + 964.199 rev efficiency PGMT_iso1_enzyme [cytoplasm] → 0.57 compartment density for c [cytoplasm] + 0.57 compartment density for cell [cell] | several | - | PGM1 | -
PROD_YKL132C: production reaction for YKL132C (µmol) | 0.021 Ala-tRNA(Ala) + 0.86 GTP + 1.29 H2O + 0.014 Cys-tRNA(Cys) + 0.022 Asp-tRNA(Asp) + 0.024 Glu-tRNA(Glu) + 0.012 Phe-tRNA(Phe) + 0.022 Gly-tRNA(Gly) + 0.009 His-tRNA(His) + 0.036 Ile-tRNA(Ile) + 0.023 Lys-tRNA(Lys) + 0.054 Leu-tRNA(Leu) + 0.003 Met-tRNA(Met) + 0.024 Asn-tRNA(Asn) + 0.017 Pro-tRNA(Pro) + 0.018 Gln-tRNA(Gln) + 0.022 Arg-tRNA(Arg) + 0.035 Ser-tRNA(Ser) + 0.029 Thr-tRNA(Thr) + 0.028 Val-tRNA(Val) + 0.005 Trp-tRNA(Trp) + 0.012 Tyr-tRNA(Tyr) + 0.43 ATP → 0.021 tRNA(Ala) + 0.86 GDP + 1.29 phosphate + 1.72 H+ + 0.014 tRNA(Cys) + 0.022 tRNA(Asp) + 0.024 tRNA(Glu) + 0.012 tRNA(Phe) + 0.022 tRNA(Gly) + 0.009 tRNA(His) + 0.036 tRNA(Ile) + 0.023 tRNA(Lys) + 0.054 tRNA(Leu) + 0.003 tRNA(Met) + 0.024 tRNA(Asn) + 0.017 tRNA(Pro) + 0.018 tRNA(Gln) + 0.022 tRNA(Arg) + 0.035 tRNA(Ser) + 0.029 tRNA(Thr) + 0.028 tRNA(Val) + 0.005 tRNA(Trp) + 0.012 tRNA(Tyr) + 0.43 capacity pm_translation + 0.43 ADP + 0.0215 capacity pm_folding + macromolecule YKL132C (P36001) | cytoplasm | - | - | -
V_EC_THFGLUS_iso1: THFGLUS_iso1_enzyme concentration (µmol) | macromolecule YKL132C (P36001) [cytoplasm] + 9.702 fwd efficiency THFGLUS_iso1_enzyme [cytoplasm] + 9.702 rev efficiency THFGLUS_iso1_enzyme [cytoplasm] → 0.43 compartment density for c [cytoplasm] + 0.43 compartment density for cell [cell] | several | - | RMA1 | -
PROD_YKL138C: production reaction for YKL138C (µmol) | 0.004 Ala-tRNA(Ala) [cytoplasm] + 0.262 GTP [cytoplasm] + 0.524 H2O [cytoplasm] + 0.001 Cys-tRNA(Cys) [cytoplasm] + 0.004 Asp-tRNA(Asp) [cytoplasm] + 0.004 Glu-tRNA(Glu) [cytoplasm] + 0.006 Phe-tRNA(Phe) [cytoplasm] + 0.007 Gly-tRNA(Gly) [cytoplasm] + 0.003 His-tRNA(His) [cytoplasm] + 0.005 Ile-tRNA(Ile) [cytoplasm] + 0.022 Lys-tRNA(Lys) [cytoplasm] + 0.011 Leu-tRNA(Leu) [cytoplasm] + 0.004 Met-tRNA(Met) [cytoplasm] + 0.003 Asn-tRNA(Asn) [cytoplasm] + 0.008 Pro-tRNA(Pro) [cytoplasm] + 0.008 Gln-tRNA(Gln) [cytoplasm] + 0.01 Arg-tRNA(Arg) [cytoplasm] + 0.009 Ser-tRNA(Ser) [cytoplasm] + 0.007 Thr-tRNA(Thr) [cytoplasm] + 0.007 Val-tRNA(Val) [cytoplasm] + 0.004 Trp-tRNA(Trp) [cytoplasm] + 0.004 Tyr-tRNA(Tyr) [cytoplasm] + 0.262 ATP [cytoplasm] + 0.131 ATP [mitochondrion] + 0.131 H2O [mitochondrion] → 0.004 tRNA(Ala) [cytoplasm] + 0.262 GDP [cytoplasm] + 0.524 phosphate [cytoplasm] + 0.655 H+ [cytoplasm] + 0.001 tRNA(Cys) [cytoplasm] + 0.004 tRNA(Asp) [cytoplasm] + 0.004 tRNA(Glu) [cytoplasm] + 0.006 tRNA(Phe) [cytoplasm] + 0.007 tRNA(Gly) [cytoplasm] + 0.003 tRNA(His) [cytoplasm] + 0.005 tRNA(Ile) [cytoplasm] + 0.022 tRNA(Lys) [cytoplasm] + 0.011 tRNA(Leu) [cytoplasm] + 0.004 tRNA(Met) [cytoplasm] + 0.003 tRNA(Asn) [cytoplasm] + 0.008 tRNA(Pro) [cytoplasm] + 0.008 tRNA(Gln) [cytoplasm] + 0.01 tRNA(Arg) [cytoplasm] + 0.009 tRNA(Ser) [cytoplasm] + 0.007 tRNA(Thr) [cytoplasm] + 0.007 tRNA(Val) [cytoplasm] + 0.004 tRNA(Trp) [cytoplasm] + 0.004 tRNA(Tyr) [cytoplasm] + 0.131 capacity pm_translation [cytoplasm] + 0.262 ADP [cytoplasm] + 0.00655 capacity pm_folding [cytoplasm] + 0.00655 capacity pm_tom_translocation [cytoplasm] + 0.131 ADP [mitochondrion] + 0.131 phosphate [mitochondrion] + 0.131 H+ [mitochondrion] + 0.00655 capacity pm_tim23_translocation [cytoplasm] + macromolecule YKL138C (P14063) [mitochondrion] | several | - | - | -
PROD_YKL140W: production reaction for YKL140W (µmol) | 0.028 Ala-tRNA(Ala) [cytoplasm] + 1.096 GTP [cytoplasm] + 1.644 H2O [cytoplasm] + 0.006 Cys-tRNA(Cys) [cytoplasm] + 0.037 Asp-tRNA(Asp) [cytoplasm] + 0.026 Glu-tRNA(Glu) [cytoplasm] + 0.034 Phe-tRNA(Phe) [cytoplasm] + 0.015 Gly-tRNA(Gly) [cytoplasm] + 0.019 His-tRNA(His) [cytoplasm] + 0.048 Ile-tRNA(Ile) [cytoplasm] + 0.033 Lys-tRNA(Lys) [cytoplasm] + 0.055 Leu-tRNA(Leu) [cytoplasm] + 0.011 Met-tRNA(Met) [cytoplasm] + 0.037 Asn-tRNA(Asn) [cytoplasm] + 0.025 Pro-tRNA(Pro) [cytoplasm] + 0.016 Gln-tRNA(Gln) [cytoplasm] + 0.024 Arg-tRNA(Arg) [cytoplasm] + 0.049 Ser-tRNA(Ser) [cytoplasm] + 0.029 Thr-tRNA(Thr) [cytoplasm] + 0.032 Val-tRNA(Val) [cytoplasm] + 0.009 Trp-tRNA(Trp) [cytoplasm] + 0.015 Tyr-tRNA(Tyr) [cytoplasm] + 0.548 ATP [cytoplasm] → 0.028 tRNA(Ala) [cytoplasm] + 1.096 GDP [cytoplasm] + 1.644 phosphate [cytoplasm] + 2.192 H+ [cytoplasm] + 0.006 tRNA(Cys) [cytoplasm] + 0.037 tRNA(Asp) [cytoplasm] + 0.026 tRNA(Glu) [cytoplasm] + 0.034 tRNA(Phe) [cytoplasm] + 0.015 tRNA(Gly) [cytoplasm] + 0.019 tRNA(His) [cytoplasm] + 0.048 tRNA(Ile) [cytoplasm] + 0.033 tRNA(Lys) [cytoplasm] + 0.055 tRNA(Leu) [cytoplasm] + 0.011 tRNA(Met) [cytoplasm] + 0.037 tRNA(Asn) [cytoplasm] + 0.025 tRNA(Pro) [cytoplasm] + 0.016 tRNA(Gln) [cytoplasm] + 0.024 tRNA(Arg) [cytoplasm] + 0.049 tRNA(Ser) [cytoplasm] + 0.029 tRNA(Thr) [cytoplasm] + 0.032 tRNA(Val) [cytoplasm] + 0.009 tRNA(Trp) [cytoplasm] + 0.015 tRNA(Tyr) [cytoplasm] + 0.548 capacity pm_translation [cytoplasm] + 0.548 ADP [cytoplasm] + 0.0274 capacity pm_folding [cytoplasm] + macromolecule YKL140W (P34163) [lipid particle] | several | - | - | -
V_EC_r_3252_iso1: r_3252_iso1_enzyme concentration (µmol) | macromolecule YKL140W (P34163) [lipid particle] + 30.258 fwd efficiency r_3252_iso1_enzyme [cytoplasm] → 0.548 compartment density for lp [lipid particle] + 0.548 compartment density for cell [cell] | several | - | TGL1 | -
V_EC_r_3253_iso1: r_3253_iso1_enzyme concentration (µmol) | macromolecule YKL140W (P34163) [lipid particle] + 30.258 fwd efficiency r_3253_iso1_enzyme [cytoplasm] → 0.548 compartment density for lp [lipid particle] + 0.548 compartment density for cell [cell] | several | - | TGL1 | -
PROD_YKL141W: production reaction for YKL141W (µmol) | 0.018 Ala-tRNA(Ala) [cytoplasm] + 0.396 GTP [cytoplasm] + 0.792 H2O [cytoplasm] + 0.001 Asp-tRNA(Asp) [cytoplasm] + 0.006 Glu-tRNA(Glu) [cytoplasm] + 0.01 Phe-tRNA(Phe) [cytoplasm] + 0.014 Gly-tRNA(Gly) [cytoplasm] + 0.005 His-tRNA(His) [cytoplasm] + 0.012 Ile-tRNA(Ile) [cytoplasm] + 0.013 Lys-tRNA(Lys) [cytoplasm] + 0.033 Leu-tRNA(Leu) [cytoplasm] + 0.005 Met-tRNA(Met) [cytoplasm] + 0.007 Asn-tRNA(Asn) [cytoplasm] + 0.005 Pro-tRNA(Pro) [cytoplasm] + 0.005 Gln-tRNA(Gln) [cytoplasm] + 0.009 Arg-tRNA(Arg) [cytoplasm] + 0.019 Ser-tRNA(Ser) [cytoplasm] + 0.016 Thr-tRNA(Thr) [cytoplasm] + 0.007 Val-tRNA(Val) [cytoplasm] + 0.004 Trp-tRNA(Trp) [cytoplasm] + 0.009 Tyr-tRNA(Tyr) [cytoplasm] + 0.001 heme a [cytoplasm] + 0.396 ATP [cytoplasm] + 0.198 ATP [mitochondrion] + 0.198 H2O [mitochondrion] → 0.018 tRNA(Ala) [cytoplasm] + 0.396 GDP [cytoplasm] + 0.792 phosphate [cytoplasm] + 0.99 H+ [cytoplasm] + 0.001 tRNA(Asp) [cytoplasm] + 0.006 tRNA(Glu) [cytoplasm] + 0.01 tRNA(Phe) [cytoplasm] + 0.014 tRNA(Gly) [cytoplasm] + 0.005 tRNA(His) [cytoplasm] + 0.012 tRNA(Ile) [cytoplasm] + 0.013 tRNA(Lys) [cytoplasm] + 0.033 tRNA(Leu) [cytoplasm] + 0.005 tRNA(Met) [cytoplasm] + 0.007 tRNA(Asn) [cytoplasm] + 0.005 tRNA(Pro) [cytoplasm] + 0.005 tRNA(Gln) [cytoplasm] + 0.009 tRNA(Arg) [cytoplasm] + 0.019 tRNA(Ser) [cytoplasm] + 0.016 tRNA(Thr) [cytoplasm] + 0.007 tRNA(Val) [cytoplasm] + 0.004 tRNA(Trp) [cytoplasm] + 0.009 tRNA(Tyr) [cytoplasm] + 0.198 capacity pm_translation [cytoplasm] + 0.396 ADP [cytoplasm] + 0.0099 capacity pm_folding [cytoplasm] + 0.0099 capacity pm_tom_translocation [cytoplasm] + 0.198 ADP [mitochondrion] + 0.198 phosphate [mitochondrion] + 0.198 H+ [mitochondrion] + 0.0099 capacity pm_tim23_translocation [cytoplasm] + macromolecule YKL141W (P33421) [mitochondrion] | several | - | - | -
PROD_YKL144C: production reaction for YKL144C (µmol) | 0.009 Ala-tRNA(Ala) [cytoplasm] + 0.424 GTP [cytoplasm] + 0.636 H2O [cytoplasm] + 0.004 Cys-tRNA(Cys) [cytoplasm] + 0.011 Asp-tRNA(Asp) [cytoplasm] + 0.023 Glu-tRNA(Glu) [cytoplasm] + 0.012 Phe-tRNA(Phe) [cytoplasm] + 0.013 Gly-tRNA(Gly) [cytoplasm] + 0.002 His-tRNA(His) [cytoplasm] + 0.02 Ile-tRNA(Ile) [cytoplasm] + 0.014 Lys-tRNA(Lys) [cytoplasm] + 0.017 Leu-tRNA(Leu) [cytoplasm] + 0.004 Met-tRNA(Met) [cytoplasm] + 0.01 Asn-tRNA(Asn) [cytoplasm] + 0.013 Pro-tRNA(Pro) [cytoplasm] + 0.007 Gln-tRNA(Gln) [cytoplasm] + 0.008 Arg-tRNA(Arg) [cytoplasm] + 0.01 Ser-tRNA(Ser) [cytoplasm] + 0.011 Thr-tRNA(Thr) [cytoplasm] + 0.013 Val-tRNA(Val) [cytoplasm] + 0.005 Trp-tRNA(Trp) [cytoplasm] + 0.006 Tyr-tRNA(Tyr) [cytoplasm] + 0.212 ATP [cytoplasm] → 0.009 tRNA(Ala) [cytoplasm] + 0.424 GDP [cytoplasm] + 0.636 phosphate [cytoplasm] + 0.848 H+ [cytoplasm] + 0.004 tRNA(Cys) [cytoplasm] + 0.011 tRNA(Asp) [cytoplasm] + 0.023 tRNA(Glu) [cytoplasm] + 0.012 tRNA(Phe) [cytoplasm] + 0.013 tRNA(Gly) [cytoplasm] + 0.002 tRNA(His) [cytoplasm] + 0.02 tRNA(Ile) [cytoplasm] + 0.014 tRNA(Lys) [cytoplasm] + 0.017 tRNA(Leu) [cytoplasm] + 0.004 tRNA(Met) [cytoplasm] + 0.01 tRNA(Asn) [cytoplasm] + 0.013 tRNA(Pro) [cytoplasm] + 0.007 tRNA(Gln) [cytoplasm] + 0.008 tRNA(Arg) [cytoplasm] + 0.01 tRNA(Ser) [cytoplasm] + 0.011 tRNA(Thr) [cytoplasm] + 0.013 tRNA(Val) [cytoplasm] + 0.005 tRNA(Trp) [cytoplasm] + 0.006 tRNA(Tyr) [cytoplasm] + 0.212 capacity pm_translation [cytoplasm] + 0.212 ADP [cytoplasm] + 0.0106 capacity pm_folding [cytoplasm] + macromolecule YKL144C (P35718) [nucleus] | several | - | - | -
PROD_YKL146W: production reaction for YKL146W (µmol) | 0.054 Ala-tRNA(Ala) [cytoplasm] + 1.384 GTP [cytoplasm] + 2.076 H2O [cytoplasm] + 0.009 Cys-tRNA(Cys) [cytoplasm] + 0.019 Asp-tRNA(Asp) [cytoplasm] + 0.03 Glu-tRNA(Glu) [cytoplasm] + 0.037 Phe-tRNA(Phe) [cytoplasm] + 0.05 Gly-tRNA(Gly) [cytoplasm] + 0.018 His-tRNA(His) [cytoplasm] + 0.046 Ile-tRNA(Ile) [cytoplasm] + 0.031 Lys-tRNA(Lys) [cytoplasm] + 0.076 Leu-tRNA(Leu) [cytoplasm] + 0.011 Met-tRNA(Met) [cytoplasm] + 0.041 Asn-tRNA(Asn) [cytoplasm] + 0.036 Pro-tRNA(Pro) [cytoplasm] + 0.018 Gln-tRNA(Gln) [cytoplasm] + 0.025 Arg-tRNA(Arg) [cytoplasm] + 0.078 Ser-tRNA(Ser) [cytoplasm] + 0.039 Thr-tRNA(Thr) [cytoplasm] + 0.043 Val-tRNA(Val) [cytoplasm] + 0.008 Trp-tRNA(Trp) [cytoplasm] + 0.023 Tyr-tRNA(Tyr) [cytoplasm] + 0.692 ATP [cytoplasm] → 0.054 tRNA(Ala) [cytoplasm] + 1.384 GDP [cytoplasm] + 2.076 phosphate [cytoplasm] + 2.768 H+ [cytoplasm] + 0.009 tRNA(Cys) [cytoplasm] + 0.019 tRNA(Asp) [cytoplasm] + 0.03 tRNA(Glu) [cytoplasm] + 0.037 tRNA(Phe) [cytoplasm] + 0.05 tRNA(Gly) [cytoplasm] + 0.018 tRNA(His) [cytoplasm] + 0.046 tRNA(Ile) [cytoplasm] + 0.031 tRNA(Lys) [cytoplasm] + 0.076 tRNA(Leu) [cytoplasm] + 0.011 tRNA(Met) [cytoplasm] + 0.041 tRNA(Asn) [cytoplasm] + 0.036 tRNA(Pro) [cytoplasm] + 0.018 tRNA(Gln) [cytoplasm] + 0.025 tRNA(Arg) [cytoplasm] + 0.078 tRNA(Ser) [cytoplasm] + 0.039 tRNA(Thr) [cytoplasm] + 0.043 tRNA(Val) [cytoplasm] + 0.008 tRNA(Trp) [cytoplasm] + 0.023 tRNA(Tyr) [cytoplasm] + 0.692 capacity pm_translation [cytoplasm] + 0.692 ADP [cytoplasm] + 0.0346 capacity pm_folding [cytoplasm] + macromolecule YKL146W (P36062) [vacuole] | several | - | - | -
V_EC_GLNt7_iso1: GLNt7_iso1_enzyme concentration (µmol) | macromolecule YKL146W (P36062) [vacuole] + 45 fwd efficiency GLNt7_iso1_enzyme [cytoplasm] → 0.692 compartment density for v [vacuole] + 0.692 compartment density for cell [cell] | several | - | AVT3 | -
V_EC_ASNt7_iso1: ASNt7_iso1_enzyme concentration (µmol) | macromolecule YKL146W (P36062) [vacuole] + 45 fwd efficiency ASNt7_iso1_enzyme [cytoplasm] → 0.692 compartment density for v [vacuole] + 0.692 compartment density for cell [cell] | several | - | AVT3 | -
V_EC_TYRt7_iso1: TYRt7_iso1_enzyme concentration (µmol) | macromolecule YKL146W (P36062) [vacuole] + 45 fwd efficiency TYRt7_iso1_enzyme [cytoplasm] → 0.692 compartment density for v [vacuole] + 0.692 compartment density for cell [cell] | several | - | AVT3 | -
V_EC_ILEt7_iso1: ILEt7_iso1_enzyme concentration (µmol) | macromolecule YKL146W (P36062) [vacuole] + 45 fwd efficiency ILEt7_iso1_enzyme [cytoplasm] → 0.692 compartment density for v [vacuole] + 0.692 compartment density for cell [cell] | several | - | AVT3 | -
V_EC_LEUt7_iso1: LEUt7_iso1_enzyme concentration (µmol) | macromolecule YKL146W (P36062) [vacuole] + 45 fwd efficiency LEUt7_iso1_enzyme [cytoplasm] → 0.692 compartment density for v [vacuole] + 0.692 compartment density for cell [cell] | several | - | AVT3 | -
PROD_YKL148C: production reaction for YKL148C (µmol) | 0.061 Ala-tRNA(Ala) [cytoplasm] + 1.28 GTP [cytoplasm] + 2.56 H2O [cytoplasm] + 0.011 Cys-tRNA(Cys) [cytoplasm] + 0.036 Asp-tRNA(Asp) [cytoplasm] + 0.038 Glu-tRNA(Glu) [cytoplasm] + 0.019 Phe-tRNA(Phe) [cytoplasm] + 0.058 Gly-tRNA(Gly) [cytoplasm] + 0.026 His-tRNA(His) [cytoplasm] + 0.031 Ile-tRNA(Ile) [cytoplasm] + 0.034 Lys-tRNA(Lys) [cytoplasm] + 0.051 Leu-tRNA(Leu) [cytoplasm] + 0.015 Met-tRNA(Met) [cytoplasm] + 0.023 Asn-tRNA(Asn) [cytoplasm] + 0.023 Pro-tRNA(Pro) [cytoplasm] + 0.019 Gln-tRNA(Gln) [cytoplasm] + 0.039 Arg-tRNA(Arg) [cytoplasm] + 0.04 Ser-tRNA(Ser) [cytoplasm] + 0.048 Thr-tRNA(Thr) [cytoplasm] + 0.04 Val-tRNA(Val) [cytoplasm] + 0.007 Trp-tRNA(Trp) [cytoplasm] + 0.021 Tyr-tRNA(Tyr) [cytoplasm] + 0.001 FAD [cytoplasm] + 1.28 ATP [cytoplasm] + 0.64 ATP [mitochondrion] + 0.64 H2O [mitochondrion] → 0.061 tRNA(Ala) [cytoplasm] + 1.28 GDP [cytoplasm] + 2.56 phosphate [cytoplasm] + 3.2 H+ [cytoplasm] + 0.011 tRNA(Cys) [cytoplasm] + 0.036 tRNA(Asp) [cytoplasm] + 0.038 tRNA(Glu) [cytoplasm] + 0.019 tRNA(Phe) [cytoplasm] + 0.058 tRNA(Gly) [cytoplasm] + 0.026 tRNA(His) [cytoplasm] + 0.031 tRNA(Ile) [cytoplasm] + 0.034 tRNA(Lys) [cytoplasm] + 0.051 tRNA(Leu) [cytoplasm] + 0.015 tRNA(Met) [cytoplasm] + 0.023 tRNA(Asn) [cytoplasm] + 0.023 tRNA(Pro) [cytoplasm] + 0.019 tRNA(Gln) [cytoplasm] + 0.039 tRNA(Arg) [cytoplasm] + 0.04 tRNA(Ser) [cytoplasm] + 0.048 tRNA(Thr) [cytoplasm] + 0.04 tRNA(Val) [cytoplasm] + 0.007 tRNA(Trp) [cytoplasm] + 0.021 tRNA(Tyr) [cytoplasm] + 0.64 capacity pm_translation [cytoplasm] + 1.28 ADP [cytoplasm] + 0.032 capacity pm_folding [cytoplasm] + 0.032 capacity pm_tom_translocation [cytoplasm] + 0.64 ADP [mitochondrion] + 0.64 phosphate [mitochondrion] + 0.64 H+ [mitochondrion] + 0.032 capacity pm_tim23_translocation [cytoplasm] + macromolecule YKL148C (Q00711) [mitochondrion] | several | - | - | -
PROD_YKL150W: production reaction for YKL150W (µmol) | 0.015 Ala-tRNA(Ala) [cytoplasm] + 0.604 GTP [cytoplasm] + 1.208 H2O [cytoplasm] + 0.001 Cys-tRNA(Cys) [cytoplasm] + 0.02 Asp-tRNA(Asp) [cytoplasm] + 0.015 Glu-tRNA(Glu) [cytoplasm] + 0.023 Phe-tRNA(Phe) [cytoplasm] + 0.02 Gly-tRNA(Gly) [cytoplasm] + 0.01 His-tRNA(His) [cytoplasm] + 0.015 Ile-tRNA(Ile) [cytoplasm] + 0.031 Lys-tRNA(Lys) [cytoplasm] + 0.026 Leu-tRNA(Leu) [cytoplasm] + 0.005 Met-tRNA(Met) [cytoplasm] + 0.016 Asn-tRNA(Asn) [cytoplasm] + 0.019 Pro-tRNA(Pro) [cytoplasm] + 0.012 Gln-tRNA(Gln) [cytoplasm] + 0.007 Arg-tRNA(Arg) [cytoplasm] + 0.022 Ser-tRNA(Ser) [cytoplasm] + 0.015 Thr-tRNA(Thr) [cytoplasm] + 0.018 Val-tRNA(Val) [cytoplasm] + 0.003 Trp-tRNA(Trp) [cytoplasm] + 0.009 Tyr-tRNA(Tyr) [cytoplasm] + 0.001 FAD [cytoplasm] + 0.604 ATP [cytoplasm] + 0.302 ATP [mitochondrion] + 0.302 H2O [mitochondrion] → 0.015 tRNA(Ala) [cytoplasm] + 0.604 GDP [cytoplasm] + 1.208 phosphate [cytoplasm] + 1.51 H+ [cytoplasm] + 0.001 tRNA(Cys) [cytoplasm] + 0.02 tRNA(Asp) [cytoplasm] + 0.015 tRNA(Glu) [cytoplasm] + 0.023 tRNA(Phe) [cytoplasm] + 0.02 tRNA(Gly) [cytoplasm] + 0.01 tRNA(His) [cytoplasm] + 0.015 tRNA(Ile) [cytoplasm] + 0.031 tRNA(Lys) [cytoplasm] + 0.026 tRNA(Leu) [cytoplasm] + 0.005 tRNA(Met) [cytoplasm] + 0.016 tRNA(Asn) [cytoplasm] + 0.019 tRNA(Pro) [cytoplasm] + 0.012 tRNA(Gln) [cytoplasm] + 0.007 tRNA(Arg) [cytoplasm] + 0.022 tRNA(Ser) [cytoplasm] + 0.015 tRNA(Thr) [cytoplasm] + 0.018 tRNA(Val) [cytoplasm] + 0.003 tRNA(Trp) [cytoplasm] + 0.009 tRNA(Tyr) [cytoplasm] + 0.302 capacity pm_translation [cytoplasm] + 0.604 ADP [cytoplasm] + 0.0151 capacity pm_folding [cytoplasm] + 0.0151 capacity pm_tom_translocation [cytoplasm] + 0.302 ADP [mitochondrion] + 0.302 phosphate [mitochondrion] + 0.302 H+ [mitochondrion] + 0.0151 capacity pm_tim23_translocation [cytoplasm] + macromolecule YKL150W (P36060) [mitochondrion] | several | - | - | -
V_EC_FCYTOB5OXR_m_iso2: FCYTOB5OXR_m_iso2_enzyme concentration (µmol) | macromolecule YKL150W (P36060) [mitochondrion] + 62.244 fwd efficiency FCYTOB5OXR_m_iso2_enzyme [cytoplasm] + 62.244 rev efficiency FCYTOB5OXR_m_iso2_enzyme [cytoplasm] → 0.302 compartment density for m [mitochondrion] + 0.302 compartment density for cell [cell] | several | - | MCR1 | -
PROD_YKL152C: production reaction for YKL152C (µmol) | 0.024 Ala-tRNA(Ala) + 0.494 GTP + 0.741 H2O + 0.016 Asp-tRNA(Asp) + 0.017 Glu-tRNA(Glu) + 0.006 Phe-tRNA(Phe) + 0.015 Gly-tRNA(Gly) + 0.004 His-tRNA(His) + 0.011 Ile-tRNA(Ile) + 0.024 Lys-tRNA(Lys) + 0.028 Leu-tRNA(Leu) + 0.002 Met-tRNA(Met) + 0.011 Asn-tRNA(Asn) + 0.016 Pro-tRNA(Pro) + 0.008 Gln-tRNA(Gln) + 0.012 Arg-tRNA(Arg) + 0.015 Ser-tRNA(Ser) + 0.008 Thr-tRNA(Thr) + 0.016 Val-tRNA(Val) + 0.005 Trp-tRNA(Trp) + 0.009 Tyr-tRNA(Tyr) + 0.247 ATP → 0.024 tRNA(Ala) + 0.494 GDP + 0.741 phosphate + 0.988 H+ + 0.016 tRNA(Asp) + 0.017 tRNA(Glu) + 0.006 tRNA(Phe) + 0.015 tRNA(Gly) + 0.004 tRNA(His) + 0.011 tRNA(Ile) + 0.024 tRNA(Lys) + 0.028 tRNA(Leu) + 0.002 tRNA(Met) + 0.011 tRNA(Asn) + 0.016 tRNA(Pro) + 0.008 tRNA(Gln) + 0.012 tRNA(Arg) + 0.015 tRNA(Ser) + 0.008 tRNA(Thr) + 0.016 tRNA(Val) + 0.005 tRNA(Trp) + 0.009 tRNA(Tyr) + 0.247 capacity pm_translation + 0.247 ADP + 0.01235 capacity pm_folding + macromolecule YKL152C (P00950) | cytoplasm | - | - | -
V_EC_PGM_iso1: PGM_iso1_enzyme concentration (µmol) | 4 macromolecule YKL152C (P00950) [cytoplasm] + 656.427 fwd efficiency PGM_iso1_enzyme [cytoplasm] + 2953.92 rev efficiency PGM_iso1_enzyme [cytoplasm] → 0.988 compartment density for c [cytoplasm] + 0.988 compartment density for cell [cell] | several | - | GPM1 | -
V_EC_DPGM: DPGM_enzyme concentration (µmol) | 4 macromolecule YKL152C (P00950) [cytoplasm] + 516.096 fwd efficiency DPGM_enzyme [cytoplasm] + 516.096 rev efficiency DPGM_enzyme [cytoplasm] → 0.988 compartment density for c [cytoplasm] + 0.988 compartment density for cell [cell] | several | - | GPM1 | -
PROD_YKL156W: production reaction for YKL156W (µmol) | 0.006 Ala-tRNA(Ala) + 0.164 GTP + 0.246 H2O + 0.005 Cys-tRNA(Cys) + 0.002 Asp-tRNA(Asp) + 0.003 Glu-tRNA(Glu) + 0.003 Phe-tRNA(Phe) + 0.005 Gly-tRNA(Gly) + 0.003 His-tRNA(His) + 0.002 Ile-tRNA(Ile) + 0.007 Lys-tRNA(Lys) + 0.009 Leu-tRNA(Leu) + 0.001 Met-tRNA(Met) + 0.001 Asn-tRNA(Asn) + 0.004 Pro-tRNA(Pro) + 0.003 Gln-tRNA(Gln) + 0.004 Arg-tRNA(Arg) + 0.007 Ser-tRNA(Ser) + 0.01 Thr-tRNA(Thr) + 0.006 Val-tRNA(Val) + 0.001 Tyr-tRNA(Tyr) + 0.001 Zn(2+) + 0.082 ATP → 0.006 tRNA(Ala) + 0.164 GDP + 0.246 phosphate + 0.328 H+ + 0.005 tRNA(Cys) + 0.002 tRNA(Asp) + 0.003 tRNA(Glu) + 0.003 tRNA(Phe) + 0.005 tRNA(Gly) + 0.003 tRNA(His) + 0.002 tRNA(Ile) + 0.007 tRNA(Lys) + 0.009 tRNA(Leu) + 0.001 tRNA(Met) + 0.001 tRNA(Asn) + 0.004 tRNA(Pro) + 0.003 tRNA(Gln) + 0.004 tRNA(Arg) + 0.007 tRNA(Ser) + 0.01 tRNA(Thr) + 0.006 tRNA(Val) + 0.001 tRNA(Tyr) + 0.082 capacity pm_translation + 0.082 ADP + 0.0041 capacity pm_folding + macromolecule YKL156W (P35997) | cytoplasm | - | - | -